# Oxidative phosphorylation - Bifidobacterium longum subsp. longum JCM 1217
KEGG pathway blm00190
Organism: Bifidobacterium longum subsp. longum JCM 1217 (Prokaryotes > Bacteria > Actinomycetota > Bifidobacterium)
The steps and any description are KEGG's general ones. This genome's genes are matched to them by orthology.
Class: Metabolism > Energy metabolism

Reactions:
  Succinate + Quinone => Fumarate + Hydroquinone. Quinone + Succinate <=> Hydroquinone + Fumarate (R02164, EC 1.3.5.1). Catalysed by succinate dehydrogenase flavoprotein subunit: BLLJ_0682; succinate dehydrogenase iron-sulfur subunit: BLLJ_0681.

Other genes on the map:
  BLLJ_0254: ATP synthase alpha subunit [K02111; EC 7.1.2.2, 7.2.2.1]
  BLLJ_0256: ATP synthase beta subunit [K02112; EC 7.1.2.2, 7.2.2.1]
  BLLJ_0255: ATP synthase gamma subunit [K02115]
  BLLJ_0253: ATP synthase delta subunit [K02113]
  BLLJ_0257: ATP synthase epsilon subunit [K02114]
  BLLJ_0250: ATP synthase subunit A [K02108]
  BLLJ_0252: ATP synthase subunit B [K02109]
  BLLJ_0251: ATP synthase subunit C [K02110]
  BLLJ_0246: inorganic pyrophosphatase [K01507; EC 3.6.1.1]
  BLLJ_1770: polyphosphate kinase [K00937; EC 2.7.4.1]

Compounds on the reference map, across all species:
H2O; ATP; NAD+; NADH; Oxygen; ADP; Orthophosphate; Diphosphate; Succinate; H+; Fumarate; Triphosphate

Modules complete in this genome:
  F-type ATPase, prokaryotes and chloroplasts (M00157)
